Pathway: Biosynthesis of various plant secondary metabolites - Bradyrhizobium sp. BF49
KEGG pathway brad00999
Organism: Bradyrhizobium sp. BF49 (Prokaryotes > Bacteria > Alphaproteobacteria > Bradyrhizobium)
Derived from the reference map by orthology, which does not show that the pathway is active here.
Class: Metabolism > Biosynthesis of other secondary metabolites

Reactions:
L-Methionine => S-Adenosyl-L-methionine. Orthophosphate + Diphosphate + S-Adenosyl-L-methionine <=> ATP + L-Methionine + H2O (R00177, EC 2.5.1.6). Catalysed by S-adenosylmethionine synthetase: BF49_5701.
cis-beta-D-Glucosyl-2-hydroxycinnamate => cis-2-Hydroxycinnamate. cis-beta-D-Glucosyl-2-hydroxycinnamate + H2O <=> cis-2-Hydroxycinnamate + D-Glucose (R04998, EC 3.2.1.21). Catalysed by beta-glucosidase: BF49_5413, BF49_5414.
3-Dehydroshikimate => 3,5-Dehydroshikimate. 3-Dehydroshikimate + NADP+ <=> 3,5-Dehydroshikimate + NADPH + H+ (R12885, EC 1.1.1.25). Catalysed by shikimate dehydrogenase: BF49_2936.
